Pathway: Microbial metabolism in diverse environments - Janibacter zhaoxuefangae G56
KEGG pathway jza01120
Organism: Janibacter zhaoxuefangae G56
The steps and any description are KEGG's general ones. This genome's genes are matched to them by orthology.
Only part of this genome's gene assignments is listed here.
Class: Pathway map

[Reactions]
  (R)-Methylmalonyl-CoA <=> Succinyl-CoA (R00833, EC 5.4.99.2). Catalysed by methylmalonyl-CoA mutase: scpA (ACQBAS_09975).
  Succinate <=> Succinyl-CoA. ATP + Succinate + CoA <=> ADP + Orthophosphate + Succinyl-CoA (R00405, EC 6.2.1.5). Catalysed by succinyl-CoA synthetase alpha subunit: sucD (ACQBAS_10295); succinyl-CoA synthetase beta subunit: sucC (ACQBAS_10300).
  Acetate <=> Acetyl-CoA. ATP + Acetate + CoA <=> AMP + Diphosphate + Acetyl-CoA (R00235, EC 6.2.1.1). Catalysed by acetyl-CoA synthetase: acs (ACQBAS_01550).
  Sulfate <=> Adenylyl sulfate. ATP + Sulfate <=> Diphosphate + Adenylyl sulfate (R00529, EC 2.7.7.4). Catalysed by sulfate adenylyltransferase subunit 2: cysD (ACQBAS_10190).
  Pyruvate <=> Phosphoenolpyruvate. ATP + Pyruvate <=> ADP + Phosphoenolpyruvate (R00200, EC 2.7.1.40). Catalysed by pyruvate kinase: pyk (ACQBAS_06875).
  Pyruvate <=> Acetyl-CoA. Pyruvate + CoA + NAD+ <=> Acetyl-CoA + CO2 + NADH + H+ (R00209, EC 1.2.1.104). Catalysed by dihydrolipoyl dehydrogenase: lpdA (ACQBAS_08135).
  2-Oxoglutarate <=> Succinyl-CoA. 2-Oxoglutarate + CoA + NAD+ <=> Succinyl-CoA + CO2 + NADH + H+ (R08549, EC 1.2.1.105). Catalysed by dihydrolipoyl dehydrogenase: lpdA.
  D-Glucose 1-phosphate <=> alpha-D-Glucose 6-phosphate (R00959, EC 5.4.2.2). Catalysed by phosphoglucomutase: pgm (ACQBAS_03710).
  2,3,4,5-Tetrahydrodipicolinate <=> (2S,4S)-4-Hydroxy-2,3,4,5-tetrahydrodipicolinate. 2,3,4,5-Tetrahydrodipicolinate + NAD+ + H2O <=> (2S,4S)-4-Hydroxy-2,3,4,5-tetrahydrodipicolinate + NADH + H+ (R04198, EC 1.17.1.8). Catalysed by 4-hydroxy-tetrahydrodipicolinate reductase: dapB (ACQBAS_08110).
  2,3,4,5-Tetrahydrodipicolinate <=> (2S,4S)-4-Hydroxy-2,3,4,5-tetrahydrodipicolinate. 2,3,4,5-Tetrahydrodipicolinate + NADP+ + H2O <=> (2S,4S)-4-Hydroxy-2,3,4,5-tetrahydrodipicolinate + NADPH + H+ (R04199, EC 1.17.1.8). Catalysed by 4-hydroxy-tetrahydrodipicolinate reductase: dapB.
  2,3,4,5-Tetrahydrodipicolinate <=> N-Succinyl-2-L-amino-6-oxoheptanedioate. Succinyl-CoA + 2,3,4,5-Tetrahydrodipicolinate + H2O <=> CoA + N-Succinyl-2-L-amino-6-oxoheptanedioate (R04365, EC 2.3.1.117). Catalysed by 2,3,4,5-tetrahydropyridine-2,6-dicarboxylate N-succinyltransferase: dapD (ACQBAS_02960).
